Model Exported from COBRA Toolbox (llvdrhau/Alquimia_Biorefinery_design_and_optimisation): Exchange (part 6 of 9)
Organism: an organism or community that the file does not name
1301 reactions and 810 genes.

726. L-asparagine transport in via proton symport (rxn05508_c0)
   H+ (S_cpd00067_ext) + L-Asparagine (S_cpd00132_ext) <-> H+ (S_cpd00067_c0) + L-Asparagine (S_cpd00132_c0)  (cytoplasm)
   Genes: Propionibacterium_acidipropionici_55737.CDS.1394

727. Prephenate hydro-lyase (decarboxylating) (rxn01000_c0), EC 4.2.1.51, 4.2.1.91
   H+ + Prephenate -> H2O + CO2 + Phenylpyruvate  (cytoplasm)
   Genes: Propionibacterium_acidipropionici_55737.CDS.1781

728. Lactose transport via PEP:Pyr PTS (rxn10865_c0)
   Phosphoenolpyruvate + LACT -> Pyruvate + Lactose-6-phosphate  (cytoplasm)
   Genes: (Propionibacterium_acidipropionici_55737.CDS.2897 or Propionibacterium_acidipropionici_55737.CDS.2534) and Propionibacterium_acidipropionici_55737.CDS.2899 and Propionibacterium_acidipropionici_55737.CDS.2535

729. rxn11342 (rxn11342_c0)
   Phosphoenolpyruvate + Galactose -> Pyruvate + 6-Phospho-D-galactose  (cytoplasm)
   Genes: (Propionibacterium_acidipropionici_55737.CDS.2897 or Propionibacterium_acidipropionici_55737.CDS.2534) and Propionibacterium_acidipropionici_55737.CDS.2899 and Propionibacterium_acidipropionici_55737.CDS.403

730. N-(5-Phospho-D-ribosyl)anthranilate:pyrophosphate (rxn00791_c0), EC 2.4.2.18
   Anthranilate + PRPP -> PPi + N-5-phosphoribosyl-anthranilate  (cytoplasm)
   Genes: Propionibacterium_acidipropionici_55737.CDS.3370

731. N-(5-Phospho-beta-D-ribosyl)anthranilate ketol-isomerase (rxn02508_c0), EC 5.3.1.24
   N-5-phosphoribosyl-anthranilate <-> 1-(2-carboxyphenylamino)-1-deoxyribulose 5-phosphate  (cytoplasm)
   Genes: Propionibacterium_acidipropionici_55737.CDS.431

732. 1-(2-Carboxyphenylamino)-1-deoxy-D-ribulose-5-phosphate (rxn02507_c0), EC 4.1.1.48
   H+ + 1-(2-carboxyphenylamino)-1-deoxyribulose 5-phosphate -> H2O + CO2 + Indoleglycerol phosphate  (cytoplasm)
   Genes: Propionibacterium_acidipropionici_55737.CDS.431

733. Chorismate pyruvatemutase (rxn01256_c0), EC 5.4.99.5
   Chorismate -> Prephenate  (cytoplasm)
   Genes: Propionibacterium_acidipropionici_55737.CDS.1169

734. Chorismate pyruvate-lyase (amino-accepting) (rxn00726_c0), EC 4.1.3.27
   NH3 + Chorismate -> H2O + Pyruvate + H+ + Anthranilate  (cytoplasm)
   Genes: Propionibacterium_acidipropionici_55737.CDS.2648 and Propionibacterium_acidipropionici_55737.CDS.428

735. L-lactate reversible transport via proton symport (rxn05602_c0)
   H+ (S_cpd00067_ext) + L-Lactate (S_cpd00159_ext) <-> H+ (S_cpd00067_c0) + L-Lactate (S_cpd00159_c0)  (cytoplasm)
   Genes: Propionibacterium_acidipropionici_55737.CDS.2603

736. (S)-Lactate:ferricytochrome-b 2-oxidoreductase c0 (cytochrome B) (rxnnew02_c0)
   FAD + L-Lactate -> Pyruvate + FADH2  (cytoplasm)
   Genes: Propionibacterium_acidipropionici_55737.CDS.2605 and Propionibacterium_acidipropionici_55737.CDS.2606 and Propionibacterium_acidipropionici_55737.CDS.2604

737. 6-Phospho-beta-D-glucosyl-(1,4)-D-gluxose glucohydrolase (rxn00608_c0), EC 3.2.1.86
   H2O + cellobiose 6-phoshate -> D-Glucose + D-glucose-6-phosphate  (cytoplasm)
   Genes: Propionibacterium_acidipropionici_55737.CDS.2834

738. Arbutin 6-phosphate glucohydrolase (rxn03481_c0), EC 3.2.1.86
   H2O + Arbutin-6P -> Quinol + beta-D-Glucose 6-phosphate  (cytoplasm)
   Genes: Propionibacterium_acidipropionici_55737.CDS.2834

739. Maltose-6'-phosphate 6-phosphoglucohydrolase (rxn00607_c0), EC 3.2.1.122
   H2O + maltose-6-phosphate -> D-Glucose + D-glucose-6-phosphate  (cytoplasm)
   Genes: Propionibacterium_acidipropionici_55737.CDS.2834

740. 5'-Phosphoribosylformylglycinamide:L-glutamine amido-ligase (rxn03084_c0), EC 6.3.5.3
   H2O + ATP + L-Glutamine + N-Formyl-GAR -> ADP + Phosphate + L-Glutamate + H+ + 5'-Phosphoribosylformylglycinamidine  (cytoplasm)
   Genes: Propionibacterium_acidipropionici_55737.CDS.1398 and Propionibacterium_acidipropionici_55737.CDS.1390 and Propionibacterium_acidipropionici_55737.CDS.1397

741. 2-(Formamido)-N1-(5-phosphoribosyl)acetamidine cyclo-ligase (rxn02937_c0), EC 6.3.3.1
   ATP + 5'-Phosphoribosylformylglycinamidine <-> ADP + Phosphate + H+ + AIR  (cytoplasm)
   Genes: Propionibacterium_acidipropionici_55737.CDS.1382

742. NCAIR synthetase and NCAIR mutase (rxn05229_c0)
   ATP + H2CO3 + AIR -> ADP + Phosphate + H+ + 5'-Phosphoribosyl-4-carboxy-5-aminoimidazole  (cytoplasm)
   Genes: Propionibacterium_acidipropionici_55737.CDS.1094 and Propionibacterium_acidipropionici_55737.CDS.1095

743. 1-(5-Phospho-D-ribosyl)-5-amino-4-imidazolecarboxylate carboxy-lyase (rxn02938_c0), EC 4.1.1.21
   H+ + 5'-Phosphoribosyl-4-carboxy-5-aminoimidazole <-> CO2 + AIR  (cytoplasm)
   Genes: Propionibacterium_acidipropionici_55737.CDS.1095 and Propionibacterium_acidipropionici_55737.CDS.1094

744. 5-Phosphoribosylamine:pyrophosphate phosphoribosyltransferase (rxn00790_c0), EC 2.4.2.14
   H2O + L-Glutamine + PRPP -> PPi + L-Glutamate + 5-Phosphoribosylamine  (cytoplasm)
   Genes: Propionibacterium_acidipropionici_55737.CDS.1383

745. Carbon-dioxide:L-glutamine amido-ligase (ADP-forming, (rxn00414_c0), EC 6.3.5.5
   H2O + 2 ATP + L-Glutamine + H2CO3 -> 2 ADP + Phosphate + L-Glutamate + H+ + Carbamoylphosphate  (cytoplasm)
   Genes: Propionibacterium_acidipropionici_55737.CDS.758 and Propionibacterium_acidipropionici_55737.CDS.757

746. ATP:carbamate phosphotransferase (rxn00114_c0), EC 2.7.2.2
   ATP + CO2 + NH3 <-> ADP + H+ + Carbamoylphosphate  (cytoplasm)
   Genes: Propionibacterium_acidipropionici_55737.CDS.2630

747. Imidazole-glycerol-3-phosphate synthase (rxn03135_c0), EC 2.4.2.-, 4.1.3.-, 4.3.2.10
   L-Glutamine + phosphoribulosylformimino-AICAR-phosphate -> L-Glutamate + H+ + D-erythro-imidazol-glycerol-phosphate + AICAR  (cytoplasm)
   Genes: Propionibacterium_acidipropionici_55737.CDS.255 and Propionibacterium_acidipropionici_55737.CDS.449

748. D-erythro-1-(Imidazol-4-yl)glycerol 3-phosphate hydro-lyase (rxn02473_c0), EC 4.2.1.19
   D-erythro-imidazol-glycerol-phosphate -> H2O + imidazole acetol-phosphate  (cytoplasm)
   Genes: Propionibacterium_acidipropionici_55737.CDS.448

749. L-glutamine reversible transport via proton symport (rxn09678_c0)
   L-Glutamine (S_cpd00053_ext) + H+ (S_cpd00067_ext) <-> L-Glutamine (S_cpd00053_c0) + H+ (S_cpd00067_c0)  (cytoplasm)
   Genes: Transporters_added_without_gene_assignment

750. glutarate-semialdehyde:NAD+ oxidoreductase (rxn01729_c0), EC 1.2.1.20
   H2O + NAD + 5-Oxopentanoate -> NADH + 2 H+ + Glutarate  (cytoplasm)
   Genes: Propionibacterium_acidipropionici_55737.CDS.2327 or Propionibacterium_acidipropionici_55737.CDS.1804 or Propionibacterium_acidipropionici_55737.CDS.2179

751. glutarate transport via h+ symport (rxn13837_c0)
   H+ (S_cpd00067_ext) + Glutarate (S_cpd00379_ext) <-> H+ (S_cpd00067_c0) + Glutarate (S_cpd00379_c0)  (cytoplasm)
   Genes: Transporters_added_without_gene_assignment

752. 2-Oxoglutarate carboxy-lyase (rxn00203_c0), EC 4.1.1.71
   2-Oxoglutarate + H+ -> CO2 + 4-Oxobutanoate  (cytoplasm)
   Genes: Propionibacterium_acidipropionici_55737.CDS.171

753. Succinate-semialdehyde:NAD+ oxidoreductase (rxn00508_c0), EC 1.2.1.16, 1.2.1.24
   H2O + NAD + 4-Oxobutanoate -> NADH + Succinate + 2 H+  (cytoplasm)
   Genes: Propionibacterium_acidipropionici_55737.CDS.2327 or Propionibacterium_acidipropionici_55737.CDS.1804 or Propionibacterium_acidipropionici_55737.CDS.2179

754. Succinate-semialdehyde:NADP+ oxidoreductase (rxn00509_c0), EC 1.2.1.16, 1.2.1.79
   H2O + NADP + 4-Oxobutanoate -> NADPH + Succinate + 2 H+  (cytoplasm)
   Genes: Propionibacterium_acidipropionici_55737.CDS.2327 or Propionibacterium_acidipropionici_55737.CDS.1804 or Propionibacterium_acidipropionici_55737.CDS.2179

755. L-glutamate 5-semialdehyde dehydratase (spontaneous) (rxn02374_c0)
   L-Glutamate5-semialdehyde -> H2O + H+ + 1-Pyrroline-5-carboxylate  (cytoplasm)
   Genes: none (spontaneous)

756. Spontaneous 5-oxoproline formation from glutamyl 5-phosphate (rxnnew89_c0)
   L-Glutamyl 5-phosphate -> Phosphate + 2 H+ + 5-Oxoproline  (cytoplasm)
   Genes: none (spontaneous)

757. isocitrate hydro-lyase (rxn01388_c0), EC 4.2.1.3
   Isocitrate <-> H2O + cis-Aconitate  (cytoplasm)
   Genes: Propionibacterium_acidipropionici_55737.CDS.627

758. citrate hydro-lyase (rxn00974_c0), EC 4.2.1.3, 4.2.1.4
   Citrate <-> H2O + cis-Aconitate  (cytoplasm)
   Genes: Propionibacterium_acidipropionici_55737.CDS.627

759. biotin-carboxyl-carrier-protein:carbon-dioxide ligase (ADP-forming) (rxn06672_c0), EC 6.3.4.14
   ATP + H2CO3 + Holo-[carboxylase] <-> ADP + Phosphate + H+ + Carboxybiotin-carboxyl-carrier protein  (cytoplasm)
   Genes: Propionibacterium_acidipropionici_55737.CDS.1098 or Propionibacterium_acidipropionici_55737.CDS.1108

760. D-Glucosamine 1-phosphate 1,6-phosphomutase (rxn01485_c0), EC 5.4.2.10
   D-Glucosamine1-phosphate <-> D-Glucosamine phosphate  (cytoplasm)
   Genes: Propionibacterium_acidipropionici_55737.CDS.1195

761. D-Glucosamine-6-phosphate ketol-isomerase(deaminating) (rxn00552_c0), EC 3.5.99.6
   H2O + D-Glucosamine phosphate -> NH3 + D-fructose-6-phosphate  (cytoplasm)
   Genes: Propionibacterium_acidipropionici_55737.CDS.3071

762. ethanolamine transport in/out via proton symport (rxn05551_c0), EC 2.A.3.5.-
   H+ (S_cpd00067_ext) + Aminoethanol (S_cpd00162_ext) <-> H+ (S_cpd00067_c0) + Aminoethanol (S_cpd00162_c0)  (cytoplasm)
   Genes: Transporters_added_without_gene_assignment

763. Lysophospholipase L1 (2-acylglycerophosphoethanolamine, n-C12:0) (periplasm) (rxn08803_c0), EC 3.1.1.5
   H2O + 1-Acyl-sn-glycero-3-phosphoethanolamine dodecanoyl <-> H+ + Glycerophosphoethanolamine + ddca  (cytoplasm)
   Genes: Propionibacterium_acidipropionici_55737.CDS.1985 or Propionibacterium_acidipropionici_55737.CDS.1380 or Propionibacterium_acidipropionici_55737.CDS.3257

764. Lysophospholipase L1 (2-acylglycerophosphoethanolamine, n-C16:0) (periplasm) (rxn08806_c0), EC 3.1.1.5
   H2O + 1-Acyl-sn-glycero-3-phosphoethanolamine hexadecanoyl <-> H+ + Palmitate + Glycerophosphoethanolamine  (cytoplasm)
   Genes: Propionibacterium_acidipropionici_55737.CDS.1985 or Propionibacterium_acidipropionici_55737.CDS.1380 or Propionibacterium_acidipropionici_55737.CDS.3257

765. Lysophospholipase L2 (2-acylglycerophosphoethanolamine, n-C16:0) (rxn08841_c0), EC 3.1.1.5
   H2O + 2-Acyl-sn-glycero-3-phosphoethanolamine (n-C16:0) <-> H+ + Palmitate + Glycerophosphoethanolamine  (cytoplasm)
   Genes: Propionibacterium_acidipropionici_55737.CDS.1985 or Propionibacterium_acidipropionici_55737.CDS.1380 or Propionibacterium_acidipropionici_55737.CDS.3257

766. Lysophospholipase L2 (2-acylglycerophosphoglycerol, n-C16:0) (rxn08848_c0), EC 3.1.1.5
   H2O + 2-Acyl-sn-glycero-3-phosphoglycerol hexadecanoyl <-> H+ + Palmitate + Glycerophosphoglycerol  (cytoplasm)
   Genes: Propionibacterium_acidipropionici_55737.CDS.1985 or Propionibacterium_acidipropionici_55737.CDS.1380 or Propionibacterium_acidipropionici_55737.CDS.3257

767. Lysophospholipase L1 (2-acylglycerophosphoglycerol, n-C16:0) (periplasm) (rxn08813_c0), EC 3.1.1.5
   H2O + 1-Acyl-sn-glycero-3-phosphoglycerol hexadecanoyl <-> H+ + Palmitate + Glycerophosphoglycerol  (cytoplasm)
   Genes: Propionibacterium_acidipropionici_55737.CDS.1985 or Propionibacterium_acidipropionici_55737.CDS.1380 or Propionibacterium_acidipropionici_55737.CDS.3257

768. Palmitate:CoA ligase (AMP-forming) (rxn00947_c0), EC 6.2.1.3
   ATP + CoA + H+ + Palmitate -> PPi + AMP + Palmitoyl-CoA  (cytoplasm)
   Genes: Propionibacterium_acidipropionici_55737.CDS.1018 or Propionibacterium_acidipropionici_55737.CDS.372 or Propionibacterium_acidipropionici_55737.CDS.2634 or Propionibacterium_acidipropionici_55737.CDS.1910 or Propionibacterium_acidipropionici_55737.CDS.1621 or Propionibacterium_acidipropionici_55737.CDS.1113 or Propionibacterium_acidipropionici_55737.CDS.1019

769. Lysophospholipase L1 (2-acylglycerophosphoglycerol, n-C12:0) (periplasm) (rxn08810_c0), EC 3.1.1.5
   H2O + 1-Acyl-sn-glycero-3-phosphoglycerol dodecanoyl <-> H+ + ddca + Glycerophosphoglycerol  (cytoplasm)
   Genes: Propionibacterium_acidipropionici_55737.CDS.1985 or Propionibacterium_acidipropionici_55737.CDS.1380 or Propionibacterium_acidipropionici_55737.CDS.3257

770. Lysophospholipase L2 (2-acylglycerophosphoethanolamine, n-C12:0) (rxn08838_c0), EC 3.1.1.5
   H2O + 2-Acyl-sn-glycero-3-phosphoethanolamine dodecanoyl <-> H+ + Glycerophosphoethanolamine + ddca  (cytoplasm)
   Genes: Propionibacterium_acidipropionici_55737.CDS.1985 or Propionibacterium_acidipropionici_55737.CDS.1380 or Propionibacterium_acidipropionici_55737.CDS.3257

771. Lysophospholipase L2 (2-acylglycerophosphoethanolamine, n-C16:1) (rxn08842_c0), EC 3.1.1.5
   H2O + 2-Acyl-sn-glycero-3-phosphoethanolamine hexadec-9-enoyl <-> H+ + Glycerophosphoethanolamine + hexadecenoate  (cytoplasm)
   Genes: Propionibacterium_acidipropionici_55737.CDS.1985 or Propionibacterium_acidipropionici_55737.CDS.1380 or Propionibacterium_acidipropionici_55737.CDS.3257

772. Lysophospholipase L1 (2-acylglycerophosphoethanolamine, n-C14:1) (periplasm) (rxn08805_c0), EC 3.1.1.5
   H2O + 1-Acyl-sn-glycero-3-phosphoethanolamine tetradec-7-enoyl <-> H+ + Glycerophosphoethanolamine + tetradecenoate  (cytoplasm)
   Genes: Propionibacterium_acidipropionici_55737.CDS.1985 or Propionibacterium_acidipropionici_55737.CDS.1380 or Propionibacterium_acidipropionici_55737.CDS.3257

773. Lysophospholipase L1 (2-acylglycerophosphoethanolamine, n-C14:0) (periplasm) (rxn08804_c0), EC 3.1.1.5
   H2O + 1-Acyl-sn-glycero-3-phosphoethanolamine tetradecanoyl <-> H+ + Glycerophosphoethanolamine + Myristic acid  (cytoplasm)
   Genes: Propionibacterium_acidipropionici_55737.CDS.1985 or Propionibacterium_acidipropionici_55737.CDS.1380 or Propionibacterium_acidipropionici_55737.CDS.3257

774. Lysophospholipase L2 (2-acylglycerophosphoethanolamine, n-C14:0) (rxn08839_c0), EC 3.1.1.5
   H2O + 2-Acyl-sn-glycero-3-phosphoethanolamine tetradecanoyl <-> H+ + Glycerophosphoethanolamine + Myristic acid  (cytoplasm)
   Genes: Propionibacterium_acidipropionici_55737.CDS.1985 or Propionibacterium_acidipropionici_55737.CDS.1380 or Propionibacterium_acidipropionici_55737.CDS.3257

775. fatty-acid--CoA ligase (tetradecanoate) (rxn05736_c0), EC 6.2.1.3
   ATP + CoA + H+ + Myristic acid -> PPi + AMP + Myristoyl-CoA  (cytoplasm)
   Genes: Propionibacterium_acidipropionici_55737.CDS.1018 or Propionibacterium_acidipropionici_55737.CDS.372 or Propionibacterium_acidipropionici_55737.CDS.2634 or Propionibacterium_acidipropionici_55737.CDS.1910 or Propionibacterium_acidipropionici_55737.CDS.1621 or Propionibacterium_acidipropionici_55737.CDS.1113 or Propionibacterium_acidipropionici_55737.CDS.1019

776. Lysophospholipase L1 (2-acylglycerophosphoglycerol, n-C14:0) (periplasm) (rxn08811_c0), EC 3.1.1.5
   H2O + 1-Acyl-sn-glycero-3-phosphoglycerol tetradecanoyl <-> H+ + Glycerophosphoglycerol + Myristic acid  (cytoplasm)
   Genes: Propionibacterium_acidipropionici_55737.CDS.1985 or Propionibacterium_acidipropionici_55737.CDS.1380 or Propionibacterium_acidipropionici_55737.CDS.3257

777. Lysophospholipase L2 (2-acylglycerophosphoglycerol, n-C12:0) (rxn08845_c0), EC 3.1.1.5
   H2O + 2-Acyl-sn-glycero-3-phosphoglycerol dodecanoyl <-> H+ + ddca + Glycerophosphoglycerol  (cytoplasm)
   Genes: Propionibacterium_acidipropionici_55737.CDS.1985 or Propionibacterium_acidipropionici_55737.CDS.1380 or Propionibacterium_acidipropionici_55737.CDS.3257

778. Lysophospholipase L2 (2-acylglycerophosphoglycerol, n-C16:1) (rxn08849_c0), EC 3.1.1.5
   H2O + 2-Acyl-sn-glycero-3-phosphoglycerol hexadec-9-enoyl <-> H+ + Glycerophosphoglycerol + hexadecenoate  (cytoplasm)
   Genes: Propionibacterium_acidipropionici_55737.CDS.1985 or Propionibacterium_acidipropionici_55737.CDS.1380 or Propionibacterium_acidipropionici_55737.CDS.3257

779. Lysophospholipase L2 (2-acylglycerophosphoglycerol, n-C14:0) (rxn08846_c0), EC 3.1.1.5
   H2O + 2-Acyl-sn-glycero-3-phosphoglycerol tetradecanoyl <-> H+ + Glycerophosphoglycerol + Myristic acid  (cytoplasm)
   Genes: Propionibacterium_acidipropionici_55737.CDS.1985 or Propionibacterium_acidipropionici_55737.CDS.1380 or Propionibacterium_acidipropionici_55737.CDS.3257

780. fatty-acid--CoA ligase (hexadecenoate), peroxisomal (rxn09450_c0)
   ATP + CoA + H+ + hexadecenoate -> PPi + AMP + Hexadecenoyl-CoA  (cytoplasm)
   Genes: Propionibacterium_acidipropionici_55737.CDS.1018 or Propionibacterium_acidipropionici_55737.CDS.372 or Propionibacterium_acidipropionici_55737.CDS.2634 or Propionibacterium_acidipropionici_55737.CDS.1910 or Propionibacterium_acidipropionici_55737.CDS.1621 or Propionibacterium_acidipropionici_55737.CDS.1113 or Propionibacterium_acidipropionici_55737.CDS.1019

781. fatty-acid--CoA ligase (octadecenoate) (rxn09448_c0)
   ATP + CoA + H+ + octadecenoate -> PPi + AMP + Octadecenoyl-CoA  (cytoplasm)
   Genes: Propionibacterium_acidipropionici_55737.CDS.1018 or Propionibacterium_acidipropionici_55737.CDS.372 or Propionibacterium_acidipropionici_55737.CDS.2634 or Propionibacterium_acidipropionici_55737.CDS.1910 or Propionibacterium_acidipropionici_55737.CDS.1621 or Propionibacterium_acidipropionici_55737.CDS.1113 or Propionibacterium_acidipropionici_55737.CDS.1019

782. Generalised fatty acyl-ACP equation (rxnnew54_c0)
   0.0776 hexadecanoyl-acp + 0.2967 12-methyl-tetra-decanoyl-ACP + 0.0476 14-methyl-hexa-decanoyl-ACP + 0.2775 13-methyl-tetra-decanoyl-ACP + 0.0476 15-methyl-hexa-decanoyl-ACP + 0.096 12-methyl-tridecanoyl-ACP + 0.0868 docosanoyl-ACP + 0.0702 henicosanoyl-ACP -> average fatty acyl-ACP  (cytoplasm)
   Genes: BIOMASS

783. b-ketoacyl synthetase (C15:0) (rxn13669_c0), EC 2.3.1.41
   10 NADPH + 15 H+ + 5 Malonyl-acyl-carrierprotein + Fatty Acid (n-C5:0 ACP) -> 5 H2O + 10 NADP + 5 CO2 + 5 ACP + pentadecanoyl-ACP (n-C15:0ACP)  (cytoplasm)
   Genes: Propionibacterium_acidipropionici_55737.CDS.769 and (Propionibacterium_acidipropionici_55737.CDS.771 or Propionibacterium_acidipropionici_55737.CDS.3132) and (Propionibacterium_acidipropionici_55737.CDS.955 or Propionibacterium_acidipropionici_55737.CDS.2161 or Propionibacterium_acidipropionici_55737.CDS.1640 or Propionibacterium_acidipropionici_55737.CDS.958) and Open_problem

784. 4-methyl-3-oxo-hexanoyl-ACP:NADP+ oxidoreductase (rxn05360_c0), EC 1.1.1.0
   NADPH + H+ + 4-methyl-3-oxo-hexanoyl-ACP <-> NADP + 4-methyl-3-hydroxy-hexanoyl-ACP  (cytoplasm)
   Genes: Propionibacterium_acidipropionici_55737.CDS.955 or Propionibacterium_acidipropionici_55737.CDS.2161 or Propionibacterium_acidipropionici_55737.CDS.1640 or Propionibacterium_acidipropionici_55737.CDS.958

785. 4-methyl-3-hydroxy-hexanoyl-ACP hydro-lyase (rxn05361_c0), EC 4.2.1.0
   4-methyl-3-hydroxy-hexanoyl-ACP <-> H2O + 4-methyl-trans-hex-2-enoyl-ACP  (cytoplasm)
   Genes: Open_problem

786. 4-methyl-trans-hex-2-enoyl-ACP:NAD+ oxidoreductase (A-specific) (rxn05433_c0), EC 1.3.1.0
   NADH + H+ + 4-methyl-trans-hex-2-enoyl-ACP -> NAD + 4-methyl-hexanoyl-ACP  (cytoplasm)
   Genes: Propionibacterium_acidipropionici_55737.CDS.954

787. 4-methyl-hexanoyl-ACP:malonyl-[acyl-carrier-protein] C-acyltransferase (decarboxylating) (rxn05363_c0), EC 2.3.1.0
   H+ + Malonyl-acyl-carrierprotein + 4-methyl-hexanoyl-ACP -> CO2 + ACP + 6-methyl-3-oxo-octanoyl-ACP  (cytoplasm)
   Genes: Propionibacterium_acidipropionici_55737.CDS.769 and (Propionibacterium_acidipropionici_55737.CDS.771 or Propionibacterium_acidipropionici_55737.CDS.3132)

788. 6-methyl-3-oxo-octanoyl-ACP:NADP+ oxidoreductase (rxn05364_c0), EC 1.1.1.0
   NADPH + H+ + 6-methyl-3-oxo-octanoyl-ACP <-> NADP + 6-methyl-3-hydroxy-octanoyl-ACP  (cytoplasm)
   Genes: Propionibacterium_acidipropionici_55737.CDS.955 or Propionibacterium_acidipropionici_55737.CDS.2161 or Propionibacterium_acidipropionici_55737.CDS.1640 or Propionibacterium_acidipropionici_55737.CDS.958

789. 6-methyl-3-hydroxy-octanoyl-ACP hydro-lyase (rxn05365_c0), EC 4.2.1.0
   6-methyl-3-hydroxy-octanoyl-ACP <-> H2O + 6-methyl-trans-oct-2-enoyl-ACP  (cytoplasm)
   Genes: Open_problem

790. 6-methyl-trans-oct-2-enoyl-ACP:NAD+ oxidoreductase (A-specific) (rxn05434_c0), EC 1.3.1.0
   NADH + H+ + 6-methyl-trans-oct-2-enoyl-ACP -> NAD + 6-methyl-octanoyl-ACP  (cytoplasm)
   Genes: Propionibacterium_acidipropionici_55737.CDS.954

791. 6-methyl-octanoyl-ACP:malonyl-[acyl-carrier-protein] C-acyltransferase (decarboxylating) (rxn05367_c0), EC 2.3.1.0
   H+ + Malonyl-acyl-carrierprotein + 6-methyl-octanoyl-ACP -> CO2 + ACP + 8-methyl-3-oxo-decanoyl-ACP  (cytoplasm)
   Genes: Propionibacterium_acidipropionici_55737.CDS.769 and (Propionibacterium_acidipropionici_55737.CDS.771 or Propionibacterium_acidipropionici_55737.CDS.3132)

792. 8-methyl-3-oxo-decanoyl-ACP:NADP+ oxidoreductase (rxn05368_c0), EC 1.1.1.0
   NADPH + H+ + 8-methyl-3-oxo-decanoyl-ACP <-> NADP + 8-methyl-3-hydroxy-decanoyl-ACP  (cytoplasm)
   Genes: Propionibacterium_acidipropionici_55737.CDS.955 or Propionibacterium_acidipropionici_55737.CDS.2161 or Propionibacterium_acidipropionici_55737.CDS.1640 or Propionibacterium_acidipropionici_55737.CDS.958

793. 8-methyl-3-hydroxy-decanoyl-ACP hydro-lyase (rxn05369_c0), EC 4.2.1.0
   8-methyl-3-hydroxy-decanoyl-ACP <-> H2O + 8-methyl-trans-dec-2-enoyl-ACP  (cytoplasm)
   Genes: Open_problem

794. 8-methyl-trans-dec-2-enoyl-ACP:NAD+ oxidoreductase (A-specific) (rxn05435_c0), EC 1.3.1.0
   NADH + H+ + 8-methyl-trans-dec-2-enoyl-ACP -> NAD + 8-methyl-decanoyl-ACP  (cytoplasm)
   Genes: Propionibacterium_acidipropionici_55737.CDS.954

795. 8-methyl-decanoyl-ACP:malonyl-[acyl-carrier-protein] C-acyltransferase (decarboxylating) (rxn05371_c0), EC 2.3.1.0
   H+ + Malonyl-acyl-carrierprotein + 8-methyl-decanoyl-ACP -> CO2 + ACP + 10-methyl-3-oxo-dodecanoyl-ACP  (cytoplasm)
   Genes: Propionibacterium_acidipropionici_55737.CDS.769 and (Propionibacterium_acidipropionici_55737.CDS.771 or Propionibacterium_acidipropionici_55737.CDS.3132)

796. 10-methyl-3-oxo-dodecanoyl-ACP:NADP+ oxidoreductase (rxn05372_c0), EC 1.1.1.0
   NADPH + H+ + 10-methyl-3-oxo-dodecanoyl-ACP <-> NADP + 10-methyl-3-hydroxy-dodecanoyl-ACP  (cytoplasm)
   Genes: Propionibacterium_acidipropionici_55737.CDS.955 or Propionibacterium_acidipropionici_55737.CDS.2161 or Propionibacterium_acidipropionici_55737.CDS.1640 or Propionibacterium_acidipropionici_55737.CDS.958

797. 10-methyl-3-hydroxy-dodecanoyl-ACP hydro-lyase (rxn05373_c0), EC 4.2.1.0
   10-methyl-3-hydroxy-dodecanoyl-ACP <-> H2O + 10-methyl-trans-dodec-2-enoyl-ACP  (cytoplasm)
   Genes: Open_problem

798. 10-methyl-trans-dodec-2-enoyl-ACP:NAD+ oxidoreductase (A-specific) (rxn05436_c0), EC 1.3.1.0
   NADH + H+ + 10-methyl-trans-dodec-2-enoyl-ACP -> NAD + 10-methyl-dodecanoyl-ACP  (cytoplasm)
   Genes: Propionibacterium_acidipropionici_55737.CDS.954

799. 10-methyl-dodecanoyl-ACP:malonyl-[acyl-carrier-protein] C-acyltransferase (decarboxylating) (rxn05375_c0), EC 2.3.1.0
   H+ + Malonyl-acyl-carrierprotein + 10-methyl-dodecanoyl-ACP -> CO2 + ACP + 12-methyl-3-oxo-tetra-decanoyl-ACP  (cytoplasm)
   Genes: Propionibacterium_acidipropionici_55737.CDS.769 and (Propionibacterium_acidipropionici_55737.CDS.771 or Propionibacterium_acidipropionici_55737.CDS.3132)

800. 12-methyl-3-oxo-tetra-decanoyl-ACP:NADP+ oxidoreductase (rxn05376_c0), EC 1.1.1.0
   NADPH + H+ + 12-methyl-3-oxo-tetra-decanoyl-ACP <-> NADP + 12-methyl-3-hydroxy-tetra-decanoyl-ACP  (cytoplasm)
   Genes: Propionibacterium_acidipropionici_55737.CDS.955 or Propionibacterium_acidipropionici_55737.CDS.2161 or Propionibacterium_acidipropionici_55737.CDS.1640 or Propionibacterium_acidipropionici_55737.CDS.958

801. 12-methyl-3-hydroxy-tetra-decanoyl-ACP hydro-lyase (rxn05377_c0), EC 4.2.1.0
   12-methyl-3-hydroxy-tetra-decanoyl-ACP <-> H2O + 12-methyl-trans-tetra-dec-2-enoyl-ACP  (cytoplasm)
   Genes: Open_problem

802. 12-methyl-trans-tetra-dec-2-enoyl-ACP:NAD+ oxidoreductase (A-specific) (rxn05437_c0), EC 1.3.1.0
   NADH + H+ + 12-methyl-trans-tetra-dec-2-enoyl-ACP -> NAD + 12-methyl-tetra-decanoyl-ACP  (cytoplasm)
   Genes: Propionibacterium_acidipropionici_55737.CDS.954

803. 12-methyl-tetra-decanoyl-ACP:malonyl-[acyl-carrier-protein] C-acyltransferase (decarboxylating) (rxn05379_c0), EC 2.3.1.0
   H+ + Malonyl-acyl-carrierprotein + 12-methyl-tetra-decanoyl-ACP -> CO2 + ACP + 14-methyl-3-oxo-hexa-decanoyl-ACP  (cytoplasm)
   Genes: Propionibacterium_acidipropionici_55737.CDS.769 and (Propionibacterium_acidipropionici_55737.CDS.771 or Propionibacterium_acidipropionici_55737.CDS.3132)

804. 14-methyl-3-oxo-hexa-decanoyl-ACP:NADP+ oxidoreductase (rxn05380_c0), EC 1.1.1.0
   NADPH + H+ + 14-methyl-3-oxo-hexa-decanoyl-ACP <-> NADP + 14-methyl-3-hydroxy-hexa-decanoyl-ACP  (cytoplasm)
   Genes: Propionibacterium_acidipropionici_55737.CDS.955 or Propionibacterium_acidipropionici_55737.CDS.2161 or Propionibacterium_acidipropionici_55737.CDS.1640 or Propionibacterium_acidipropionici_55737.CDS.958

805. 14-methyl-3-hydroxy-hexa-decanoyl-ACP hydro-lyase (rxn05381_c0), EC 4.2.1.0
   14-methyl-3-hydroxy-hexa-decanoyl-ACP <-> H2O + 14-methyl-trans-hexa-dec-2-enoyl-ACP  (cytoplasm)
   Genes: Open_problem

806. 14-methyl-trans-hexa-dec-2-enoyl-ACP:NAD+ oxidoreductase (A-specific) (rxn05438_c0), EC 1.3.1.0
   NADH + H+ + 14-methyl-trans-hexa-dec-2-enoyl-ACP -> NAD + 14-methyl-hexa-decanoyl-ACP  (cytoplasm)
   Genes: Propionibacterium_acidipropionici_55737.CDS.954

807. 5-methyl-3-oxo-hexanoyl-ACP:NADP+ oxidoreductase (rxn05385_c0), EC 1.1.1.0
   NADPH + H+ + 5-methyl-3-oxo-hexanoyl-ACP <-> NADP + 5-methyl-3-hydroxy-hexanoyl-ACP  (cytoplasm)
   Genes: Propionibacterium_acidipropionici_55737.CDS.955 or Propionibacterium_acidipropionici_55737.CDS.2161 or Propionibacterium_acidipropionici_55737.CDS.1640 or Propionibacterium_acidipropionici_55737.CDS.958

808. 5-methyl-3-hydroxy-hexanoyl-ACP hydro-lyase (rxn05386_c0), EC 4.2.1.0
   5-methyl-3-hydroxy-hexanoyl-ACP <-> H2O + 5-methyl-trans-hex-2-enoyl-ACP  (cytoplasm)
   Genes: Open_problem

809. 5-methyl-trans-hex-2-enoyl-ACP:NAD+ oxidoreductase (A-specific) (rxn05439_c0), EC 1.3.1.0
   NADH + H+ + 5-methyl-trans-hex-2-enoyl-ACP -> NAD + 5-methyl-hexanoyl-ACP  (cytoplasm)
   Genes: Propionibacterium_acidipropionici_55737.CDS.954

810. 5-methyl-hexanoyl-ACP:malonyl-[acyl-carrier-protein] C-acyltransferase (decarboxylating) (rxn05388_c0), EC 2.3.1.0
   H+ + Malonyl-acyl-carrierprotein + 5-methyl-hexanoyl-ACP -> CO2 + ACP + 7-methyl-3-oxo-octanoyl-ACP  (cytoplasm)
   Genes: Propionibacterium_acidipropionici_55737.CDS.769 and (Propionibacterium_acidipropionici_55737.CDS.771 or Propionibacterium_acidipropionici_55737.CDS.3132)

811. 7-methyl-3-oxo-octanoyl-ACP:NADP+ oxidoreductase (rxn05389_c0), EC 1.1.1.0
   NADPH + H+ + 7-methyl-3-oxo-octanoyl-ACP <-> NADP + 7-methyl-3-hydroxy-octanoyl-ACP  (cytoplasm)
   Genes: Propionibacterium_acidipropionici_55737.CDS.955 or Propionibacterium_acidipropionici_55737.CDS.2161 or Propionibacterium_acidipropionici_55737.CDS.1640 or Propionibacterium_acidipropionici_55737.CDS.958

812. 7-methyl-3-hydroxy-octanoyl-ACP hydro-lyase (rxn05390_c0), EC 4.2.1.0
   7-methyl-3-hydroxy-octanoyl-ACP <-> H2O + 7-methyl-trans-oct-2-enoyl-ACP  (cytoplasm)
   Genes: Open_problem

813. 7-methyl-trans-oct-2-enoyl-ACP:NAD+ oxidoreductase (A-specific) (rxn05440_c0), EC 1.3.1.0
   NADH + H+ + 7-methyl-trans-oct-2-enoyl-ACP -> NAD + 7-methyl-octanoyl-ACP  (cytoplasm)
   Genes: Propionibacterium_acidipropionici_55737.CDS.954

814. 7-methyl-octanoyl-ACP:malonyl-[acyl-carrier-protein] C-acyltransferase (decarboxylating) (rxn05392_c0), EC 2.3.1.0
   H+ + Malonyl-acyl-carrierprotein + 7-methyl-octanoyl-ACP -> CO2 + ACP + 9-methyl-3-oxo-decanoyl-ACP  (cytoplasm)
   Genes: Propionibacterium_acidipropionici_55737.CDS.769 and (Propionibacterium_acidipropionici_55737.CDS.771 or Propionibacterium_acidipropionici_55737.CDS.3132)

815. 9-methyl-3-oxo-decanoyl-ACP:NADP+ oxidoreductase (rxn05393_c0), EC 1.1.1.0
   NADPH + H+ + 9-methyl-3-oxo-decanoyl-ACP <-> NADP + 9-methyl-3-hydroxy-decanoyl-ACP  (cytoplasm)
   Genes: Propionibacterium_acidipropionici_55737.CDS.955 or Propionibacterium_acidipropionici_55737.CDS.2161 or Propionibacterium_acidipropionici_55737.CDS.1640 or Propionibacterium_acidipropionici_55737.CDS.958

816. 9-methyl-3-hydroxy-decanoyl-ACP hydro-lyase (rxn05394_c0), EC 4.2.1.0
   9-methyl-3-hydroxy-decanoyl-ACP <-> H2O + 9-methyl-trans-dec-2-enoyl-ACP  (cytoplasm)
   Genes: Open_problem

817. 9-methyl-trans-dec-2-enoyl-ACP:NAD+ oxidoreductase (A-specific) (rxn05441_c0), EC 1.3.1.0
   NADH + H+ + 9-methyl-trans-dec-2-enoyl-ACP -> NAD + 9-methyl-decanoyl-ACP  (cytoplasm)
   Genes: Propionibacterium_acidipropionici_55737.CDS.954

818. 9-methyl-decanoyl-ACP:malonyl-[acyl-carrier-protein] C-acyltransferase (decarboxylating) (rxn05396_c0), EC 2.3.1.0
   H+ + Malonyl-acyl-carrierprotein + 9-methyl-decanoyl-ACP -> CO2 + ACP + 11-methyl-3-oxo-dodecanoyl-ACP  (cytoplasm)
   Genes: Propionibacterium_acidipropionici_55737.CDS.769 and (Propionibacterium_acidipropionici_55737.CDS.771 or Propionibacterium_acidipropionici_55737.CDS.3132)

819. 11-methyl-3-oxo-dodecanoyl-ACP:NADP+ oxidoreductase (rxn05397_c0), EC 1.1.1.0
   NADPH + H+ + 11-methyl-3-oxo-dodecanoyl-ACP <-> NADP + 11-methyl-3-hydroxy-dodecanoyl-ACP  (cytoplasm)
   Genes: Propionibacterium_acidipropionici_55737.CDS.955 or Propionibacterium_acidipropionici_55737.CDS.2161 or Propionibacterium_acidipropionici_55737.CDS.1640 or Propionibacterium_acidipropionici_55737.CDS.958

820. 11-methyl-3-hydroxy-dodecanoyl-ACP hydro-lyase (rxn05398_c0), EC 4.2.1.0
   11-methyl-3-hydroxy-dodecanoyl-ACP <-> H2O + 11-methyl-trans-dodec-2-enoyl-ACP  (cytoplasm)
   Genes: Open_problem

821. 11-methyl-trans-dodec-2-enoyl-ACP:NAD+ oxidoreductase (A-specific) (rxn05442_c0), EC 1.3.1.0
   NADH + H+ + 11-methyl-trans-dodec-2-enoyl-ACP -> NAD + 11-methyl-dodecanoyl-ACP  (cytoplasm)
   Genes: Propionibacterium_acidipropionici_55737.CDS.954

822. 11-methyl-dodecanoyl-ACP:malonyl-[acyl-carrier-protein] C-acyltransferase (decarboxylating) (rxn05400_c0), EC 2.3.1.0
   H+ + Malonyl-acyl-carrierprotein + 11-methyl-dodecanoyl-ACP -> CO2 + ACP + 13-methyl-3-oxo-tetra-decanoyl-ACP  (cytoplasm)
   Genes: Propionibacterium_acidipropionici_55737.CDS.769 and (Propionibacterium_acidipropionici_55737.CDS.771 or Propionibacterium_acidipropionici_55737.CDS.3132)

823. 13-methyl-3-oxo-tetra-decanoyl-ACP:NADP+ oxidoreductase (rxn05401_c0), EC 1.1.1.0
   NADPH + H+ + 13-methyl-3-oxo-tetra-decanoyl-ACP <-> NADP + 13-methyl-3-hydroxy-tetra-decanoyl-ACP  (cytoplasm)
   Genes: Propionibacterium_acidipropionici_55737.CDS.955 or Propionibacterium_acidipropionici_55737.CDS.2161 or Propionibacterium_acidipropionici_55737.CDS.1640 or Propionibacterium_acidipropionici_55737.CDS.958

824. 13-methyl-3-hydroxy-tetra-decanoyl-ACP hydro-lyase (rxn05402_c0), EC 4.2.1.0
   13-methyl-3-hydroxy-tetra-decanoyl-ACP <-> H2O + 13-methyl-trans-tetra-dec-2-enoyl-ACP  (cytoplasm)
   Genes: Open_problem

825. 13-methyl-trans-tetra-dec-2-enoyl-ACP:NAD+ oxidoreductase (A-specific) (rxn05443_c0), EC 1.3.1.0
   NADH + H+ + 13-methyl-trans-tetra-dec-2-enoyl-ACP -> NAD + 13-methyl-tetra-decanoyl-ACP  (cytoplasm)
   Genes: Propionibacterium_acidipropionici_55737.CDS.954

826. 13-methyl-tetra-decanoyl-ACP:malonyl-[acyl-carrier-protein] C-acyltransferase (decarboxylating) (rxn05404_c0), EC 2.3.1.0
   H+ + Malonyl-acyl-carrierprotein + 13-methyl-tetra-decanoyl-ACP -> CO2 + ACP + 15-methyl-3-oxo-hexa-decanoyl-ACP  (cytoplasm)
   Genes: Propionibacterium_acidipropionici_55737.CDS.769 and (Propionibacterium_acidipropionici_55737.CDS.771 or Propionibacterium_acidipropionici_55737.CDS.3132)

827. 15-methyl-3-oxo-hexa-decanoyl-ACP:NADP+ oxidoreductase (rxn05405_c0), EC 1.1.1.0
   NADPH + H+ + 15-methyl-3-oxo-hexa-decanoyl-ACP <-> NADP + 15-methyl-3-hydroxy-hexa-decanoyl-ACP  (cytoplasm)
   Genes: Propionibacterium_acidipropionici_55737.CDS.955 or Propionibacterium_acidipropionici_55737.CDS.2161 or Propionibacterium_acidipropionici_55737.CDS.1640 or Propionibacterium_acidipropionici_55737.CDS.958

828. 15-methyl-3-hydroxy-hexa-decanoyl-ACP hydro-lyase (rxn05406_c0), EC 4.2.1.0
   15-methyl-3-hydroxy-hexa-decanoyl-ACP <-> H2O + 15-methyl-trans-hexa-dec-2-enoyl-ACP  (cytoplasm)
   Genes: Open_problem

829. 15-methyl-trans-hexa-dec-2-enoyl-ACP:NAD+ oxidoreductase (A-specific) (rxn05444_c0), EC 1.3.1.0
   NADH + H+ + 15-methyl-trans-hexa-dec-2-enoyl-ACP -> NAD + 15-methyl-hexa-decanoyl-ACP  (cytoplasm)
   Genes: Propionibacterium_acidipropionici_55737.CDS.954

830. 3-Hydroxyoctodecanoyl-ACP:NADP+ oxidoreductase (rxn05461_c0), EC 1.1.1.0
   NADPH + H+ + 3-Oxooctodecanoyl-ACP <-> NADP + 3-Hydroxyoctodecanoyl-ACP  (cytoplasm)
   Genes: Propionibacterium_acidipropionici_55737.CDS.955 or Propionibacterium_acidipropionici_55737.CDS.2161 or Propionibacterium_acidipropionici_55737.CDS.1640 or Propionibacterium_acidipropionici_55737.CDS.958

831. trans-Octodec-2-enoyl-ACP hydro-lyase (rxn05462_c0), EC 4.2.1.0
   3-Hydroxyoctodecanoyl-ACP <-> H2O + trans-Octodec-2-enoyl-ACP  (cytoplasm)
   Genes: Open_problem

832. trans-Octodec-2-enoyl-ACP:NAD+ oxidoreductase (A-specific) (rxn05464_c0), EC 1.3.1.0
   NADH + H+ + trans-Octodec-2-enoyl-ACP -> NAD + Octodecanoyl-ACP  (cytoplasm)
   Genes: Propionibacterium_acidipropionici_55737.CDS.954

833. Elongation-1-for-alpha-meroacid (rxnnew50_c0)
   NADH + NADPH + 3 H+ + Malonyl-acyl-carrierprotein + Octodecanoyl-ACP -> H2O + NAD + NADP + CO2 + ACP + eicosanoyl-ACP  (cytoplasm)
   Genes: Propionibacterium_acidipropionici_55737.CDS.769 and (Propionibacterium_acidipropionici_55737.CDS.771 or Propionibacterium_acidipropionici_55737.CDS.3132) and (Propionibacterium_acidipropionici_55737.CDS.955 or Propionibacterium_acidipropionici_55737.CDS.2161 or Propionibacterium_acidipropionici_55737.CDS.1640 or Propionibacterium_acidipropionici_55737.CDS.958) and Open_problem

834. Elongation-1-for-alpha-meroacid (rxn13451_c0)
   NADH + NADPH + 3 H+ + Malonyl-acyl-carrierprotein + eicosanoyl-ACP -> H2O + NAD + NADP + CO2 + ACP + docosanoyl-ACP  (cytoplasm)
   Genes: Propionibacterium_acidipropionici_55737.CDS.769 and (Propionibacterium_acidipropionici_55737.CDS.771 or Propionibacterium_acidipropionici_55737.CDS.3132) and (Propionibacterium_acidipropionici_55737.CDS.955 or Propionibacterium_acidipropionici_55737.CDS.2161 or Propionibacterium_acidipropionici_55737.CDS.1640 or Propionibacterium_acidipropionici_55737.CDS.958) and Open_problem

835. butyryl-[acyl-carrier protein]:malonyl-[acyl-carrier-protein] (rxn05346_c0), EC 2.3.1.179, 2.3.1.180, 2.3.1.41
   H+ + Butyryl-ACP + Malonyl-acyl-carrierprotein -> CO2 + 3-Oxohexanoyl-[acp] + ACP  (cytoplasm)
   Genes: Propionibacterium_acidipropionici_55737.CDS.769 and (Propionibacterium_acidipropionici_55737.CDS.771 or Propionibacterium_acidipropionici_55737.CDS.3132)

836. (3R)-3-Hydroxyhexanoyl-[acyl-carrier-protein]:NADP+ oxidoreductase (rxn05337_c0), EC 1.1.1.100, 2.3.1.85, 2.3.1.86
   NADP + D-3-Hydroxyhexanoyl-[acp] <-> NADPH + H+ + 3-Oxohexanoyl-[acp]  (cytoplasm)
   Genes: Propionibacterium_acidipropionici_55737.CDS.955 or Propionibacterium_acidipropionici_55737.CDS.2161 or Propionibacterium_acidipropionici_55737.CDS.1640 or Propionibacterium_acidipropionici_55737.CDS.958

837. hexanoyl-[acyl-carrier protein]:malonyl-[acyl-carrier-protein] (rxn05350_c0), EC 2.3.1.179, 2.3.1.180, 2.3.1.41
   H+ + Hexanoyl-ACP + Malonyl-acyl-carrierprotein -> CO2 + 3-oxooctanoyl-acp + ACP  (cytoplasm)
   Genes: Propionibacterium_acidipropionici_55737.CDS.769 and (Propionibacterium_acidipropionici_55737.CDS.771 or Propionibacterium_acidipropionici_55737.CDS.3132)

838. (3R)-3-Hydroxyoctanoyl-[acyl-carrier-protein]:NADP+ oxidoreductase (rxn05341_c0), EC 1.1.1.100, 2.3.1.85, 2.3.1.86
   NADP + (R)-3-Hydroxyoctanoyl-[acyl-carrier protein] <-> NADPH + H+ + 3-oxooctanoyl-acp  (cytoplasm)
   Genes: Propionibacterium_acidipropionici_55737.CDS.955 or Propionibacterium_acidipropionici_55737.CDS.2161 or Propionibacterium_acidipropionici_55737.CDS.1640 or Propionibacterium_acidipropionici_55737.CDS.958

839. 6-methyl-heptanoyl-ACP:malonyl-[acyl-carrier-protein] C-acyltransferase (decarboxylating) (rxn05417_c0), EC 2.3.1.0
   H+ + Malonyl-acyl-carrierprotein + 6-methyl-heptanoyl-ACP -> CO2 + ACP + 8-methyl-3-oxo-nonanoyl-ACP  (cytoplasm)
   Genes: Propionibacterium_acidipropionici_55737.CDS.769 and (Propionibacterium_acidipropionici_55737.CDS.771 or Propionibacterium_acidipropionici_55737.CDS.3132)

840. 8-methyl-3-oxo-nonanoyl-ACP:NADP+ oxidoreductase (rxn05418_c0), EC 1.1.1.0
   NADPH + H+ + 8-methyl-3-oxo-nonanoyl-ACP <-> NADP + 8-methyl-3-hydroxy-nonanoyl-ACP  (cytoplasm)
   Genes: Propionibacterium_acidipropionici_55737.CDS.955 or Propionibacterium_acidipropionici_55737.CDS.2161 or Propionibacterium_acidipropionici_55737.CDS.1640 or Propionibacterium_acidipropionici_55737.CDS.958

841. 8-methyl-3-hydroxy-nonanoyl-ACP hydro-lyase (rxn05419_c0), EC 4.2.1.0
   8-methyl-3-hydroxy-nonanoyl-ACP <-> H2O + 8-methyl-trans-non-2-enoyl-ACP  (cytoplasm)
   Genes: Open_problem

842. 8-methyl-trans-non-2-enoyl-ACP:NAD+ oxidoreductase (A-specific) (rxn05447_c0), EC 1.3.1.0
   NADH + H+ + 8-methyl-trans-non-2-enoyl-ACP -> NAD + 8-methyl-nonanoyl-ACP  (cytoplasm)
   Genes: Propionibacterium_acidipropionici_55737.CDS.954

843. 8-methyl-nonanoyl-ACP:malonyl-[acyl-carrier-protein] C-acyltransferase (decarboxylating) (rxn05421_c0), EC 2.3.1.0
   H+ + Malonyl-acyl-carrierprotein + 8-methyl-nonanoyl-ACP -> CO2 + ACP + 10-methyl-3-oxo-undecanoyl-ACP  (cytoplasm)
   Genes: Propionibacterium_acidipropionici_55737.CDS.769 and (Propionibacterium_acidipropionici_55737.CDS.771 or Propionibacterium_acidipropionici_55737.CDS.3132)

844. 10-methyl-3-oxo-undecanoyl-ACP:NADP+ oxidoreductase (rxn05422_c0), EC 1.1.1.0
   NADPH + H+ + 10-methyl-3-oxo-undecanoyl-ACP <-> NADP + 10-methyl-3-hydroxy-undecanoyl-ACP  (cytoplasm)
   Genes: Propionibacterium_acidipropionici_55737.CDS.955 or Propionibacterium_acidipropionici_55737.CDS.2161 or Propionibacterium_acidipropionici_55737.CDS.1640 or Propionibacterium_acidipropionici_55737.CDS.958